KBase model GCF_000024125.1: Lipopolysaccharide biosynthesis
Organism: Robiginitalea biformata HTCC2501
18 reactions and 11 genes.
The model file names no subsystems; reactions are grouped by the subsystem or pathway that their identifiers have in BiGG, VMH, KEGG or MetaCyc, so a group may be only a fragment of its pathway.

reaction | equation | compartment | EC | gene rule | PMID
rxn02331_c0: phosphoenolpyruvate:D-arabinose-5-phosphate C-(1-carboxyvinyl)transferase (phosphate-hydrolysing, 2-carboxy-2-oxoethyl-forming) | H2O + Phosphoenolpyruvate + D-Arabinose5-phosphate -> Phosphate + 3-Deoxy-D-manno-octulosonate8-phosphate | cytosol | 2.5.1.55, 4.1.2.16 | RB2501_RS06900 | -
rxn02404_c0: 3-Deoxy-D-manno-octulosonate-8-phosphate 8-phosphohydrolase | H2O + 3-Deoxy-D-manno-octulosonate8-phosphate -> Phosphate + KDO | cytosol | 3.1.3.45 | RB2501_RS10175 | -
rxn02405_c0: CTP:3-deoxy-D-manno-octulosonate cytidylyltransferase | CTP + KDO -> PPi + H+ + CMP-KDO | cytosol | 2.7.7.38 | RB2501_RS09320 and RB2501_RS09310 | -
rxn03439_c0: CMP-3-deoxy-D-manno-oct-2-ulosonate:(KDO)-lipid IVA 3-deoxy-D-manno-oct-2-ulosonate transferase | CMP-KDO + KDO-lipid IV(A) -> CMP + H+ + kdo2-lipid iva | cytosol | 2.4.99.13 | - | -
rxn06865_c0: Endotoxin Synthesis (lauroyl transferase) | kdo2-lipid iva + Dodecanoyl-ACP -> Lauroyl-KDO2-lipid IV(A) + ACP | cytosol | 2.3.1.-, 2.3.1.241 | RB2501_RS10945 | -
rxn06848_c0: Endotoxin Synthesis (myristoyl transferase) | Lauroyl-KDO2-lipid IV(A) + Myristoyl-ACP -> kdo2-lipid a + ACP | cytosol | 2.3.1.- | - | -
rxn03182_c0: CMP-3-deoxy-D-manno-oct-2-ulosonate:lipid IVA 3-deoxy-D-manno-oct-2-ulosonate transferase | CMP-KDO + Lipid IV(A) -> CMP + H+ + KDO-lipid IV(A) | cytosol | 2.4.99.12 | - | -
rxn06729_c0: (R)-3-Hydroxytetradecanoly-[acyl-carrier-protein]:UDP-N-acetyl-glucosamine 3-O-(3-hydroxytetradecanoyl)transferase | UDP-N-acetylglucosamine + H+ + HMA -> UDP-3-O-(beta-hydroxymyristoyl)-N-acetylglucosamine + ACP | cytosol | 2.3.1.129 | RB2501_RS11515 | -
rxn03146_c0: UDP-3-O-[(3R)-3-hydroxymyristoyl]-N-acetylglucosamine amidohydrolase | H2O + UDP-3-O-(beta-hydroxymyristoyl)-N-acetylglucosamine -> Acetate + UDP-3-O-(beta-hydroxymyristoyl)-D-glucosamine | cytosol | 3.5.1.108 | - | -
rxn06723_c0: (3R)-3-hydroxymyristoyl-[acyl-carrier protein]:UDP-3-O-[(3R)-3-hydroxymyristoyl]-alpha-D-glucosamine N-acetyltransferase | UDP-3-O-(beta-hydroxymyristoyl)-D-glucosamine + HMA -> UDP-2,3-bis(3-hydroxytetradecanoyl)glucosamine + ACP | cytosol | 2.3.1.191 | RB2501_RS11505 and RB2501_RS11525 | -
rxn03159_c0: UDP-2,3-bis(3-hydroxytetradecanoyl)glucosamine:2,3-bis-(3-hydroxytetradecanoyl)-alpha-D-glucosaminyl-1-phosphate 2,3-bis(3-hydroxytetradecanoyl)-glucosaminyltransferase | UDP-2,3-bis(3-hydroxytetradecanoyl)glucosamine + Lipid X <-> UDP + Lipid A disaccharide | cytosol | 2.4.1.182 | RB2501_RS05455 | -
rxn03181_c0: ATP:2,3,2',3'-tetrakis(3-hydroxytetradecanoyl)-D-glucosaminyl-beta-D-1,6-glucosaminyl-alpha-phosphate 4-O'-phosphotransferase | ATP + Lipid A disaccharide <-> ADP + H+ + Lipid IV(A) | cytosol | 2.7.1.130 | RB2501_RS14825 | -
rxn03130_c0: UDP-2,3-bis[(3R)-3-hydroxymyristoyl]-alpha-D-glucosamine 2,3-bis[(3R)-3-hydroxymyristoyl]-beta-D-glucosaminyl 1-phosphate phosphohydrolase | H2O + UDP-2,3-bis(3-hydroxytetradecanoyl)glucosamine -> 2 H+ + UMP + Lipid X | cytosol | 3.6.1.54 | RB2501_RS04040 | -
rxn03917_c0: D-glycero-beta-D-manno-heptose-7-phosphate aldose-ketose-isomerase | Sedoheptulose7-phosphate -> D-Glycero-D-manno-heptose7-phosphate | cytosol | 5.3.1.28 | - | -
rxn03918_c0: ATP:D-glycero-beta-D-manno-heptose 7-phosphate 1-phosphotransferase | ATP + D-Glycero-D-manno-heptose7-phosphate -> ADP + H+ + D-Glycero-D-manno-heptose1-7-bisphosphate | cytosol | 2.7.1.167 | - | -
rxn03919_c0: D-glycero-beta-D-manno-heptose 1,7-bisphosphate 7-phosphohydrolase | H2O + D-Glycero-D-manno-heptose1-7-bisphosphate -> Phosphate + D-Glycero-D-manno-heptose1-phosphate | cytosol | 3.1.3.82 | - | -
rxn03916_c0: ATP:D-glycero-beta-D-manno-heptose 1-phosphate adenylyltransferase | ATP + D-Glycero-D-manno-heptose1-phosphate -> PPi + ADP-D-glycero-D-manno-heptose | cytosol | 2.7.7.70 | - | -
rxn03511_c0: ADP-D-glycero-D-manno-heptose 6-epimerase | ADP-D-glycero-D-manno-heptose -> ADP-L-glycero-D-manno-heptose | cytosol | 5.1.3.20 | - | -